gapfilled_cpd00345_c0 (C-CoMP-STC/GEM-mit1002): Pantothenate and CoA biosynthesis
Organism: an organism or community that the file does not name
15 reactions and 12 genes.
The model file names no subsystems; reactions are grouped by the subsystem or pathway that their identifiers have in BiGG, VMH, KEGG or MetaCyc, so a group may be only a fragment of its pathway.

- ATP + PAN => ADP + H+ + 4-phosphopantothenate in the cytosol. ATP:pantothenate 4'-phosphotransferase (EC 2.7.1.33), encoded by 3422.
- CTP + L-Cysteine + 4-phosphopantothenate => PPi + CMP + 2 H+ + (R)-4'-Phosphopantothenoyl-L-cysteine in the cytosol. (R)-4'-Phosphopantothenate:L-cysteine ligase (EC 6.3.2.5), encoded by 44.
- H+ + (R)-4'-Phosphopantothenoyl-L-cysteine => CO2 + Phosphopantetheine in the cytosol. N-[(R)-4'-Phosphopantothenoyl]-L-cysteine carboxy-lyase (EC 4.1.1.36), encoded by 44.
- ATP + Phosphopantetheine => PPi + Dephospho-CoA in the cytosol. ATP:pantetheine-4'-phosphate adenylyltransferase (EC 2.7.7.3), encoded by 54.
- ATP + Dephospho-CoA => ADP + CoA + H+ in the cytosol. ATP:dephospho-CoA 3'-phosphotransferase (EC 2.7.1.24), encoded by 2909.
- ATP + L-Cysteine + 4-phosphopantothenate => PPi + AMP + 2 H+ + (R)-4'-Phosphopantothenoyl-L-cysteine in the cytosol. (R)-4'-Phosphopantothenate:L-cysteine ligase (EC 6.3.2.5, 6.3.2.51), encoded by 44.
- ATP + N-Pantothenoylcysteine => ADP + H+ + (R)-4'-Phosphopantothenoyl-L-cysteine in the cytosol. ATP:pantothenate 4'-phosphotransferase (EC 2.7.1.33), encoded by 3422.
- NADP + Pantoate <=> NADPH + H+ + 2-Dehydropantoate in the cytosol. (R)-Pantoate:NADP+ 2-oxidoreductase (EC 1.1.1.169), encoded by 1304 or 1183 or 1998.
- H2O + 3-Methyl-2-oxobutanoate + 5-10-Methylenetetrahydrofolate <=> Tetrahydrofolate + 2-Dehydropantoate in the cytosol. 5,10-Methylenetetrahydrofolate:3-methyl-2-oxobutanoate hydroxymethyltransferase (EC 2.1.2.11), encoded by 3573.
- ATP + Pantetheine => ADP + H+ + Phosphopantetheine in the cytosol. ATP:pantothenate 4'-phosphotransferase (EC 2.7.1.33, 2.7.1.34), encoded by 3422.
- 2 Pyruvate + H+ => CO2 + ALCTT in the cytosol. pyruvate:pyruvate acetaldehydetransferase (decarboxylating) (EC 2.2.1.6), no gene assigned.
- NADPH + H+ + ALCTT <=> NADP + 2,3-Dihydroxy-isovalerate in the cytosol. 2,3-Dihydroxy-3-methylbutanoate:NADP+ oxidoreductase (isomerizing) (EC 1.1.1.86), encoded by 3924.
- 2,3-Dihydroxy-isovalerate => H2O + 3-Methyl-2-oxobutanoate in the cytosol. 2,3-Dihydroxy-3-methylbutanoate hydro-lyase (EC 4.2.1.9), encoded by 3920.
- H2O + ACP => 2 H+ + Phosphopantetheine + apo-ACP in the cytosol. [Acyl-carrier-protein] 4'-pantetheine-phosphohydrolase (EC 3.1.4.14), encoded by 2434.
- CoA + apo-ACP <=> Adenosine 3-5-bisphosphate + ACP in the cytosol. CoA:apo-[acyl-carrier-protein] pantetheinephosphotransferase (EC 2.7.8.-, 2.7.8.7), encoded by 772.

Genes: 44, 3920, 2909, 54, 2434, 772, 3422, 1304, 1183, 1998, 3573, 3924